TCA cycle IV (2-oxoglutarate decarboxylase) in an organism or community that the file does not name
Subsystem of filtered-Reactions.tbl (DriesClose/Validation-PaRMMoSaHN), a genome-scale metabolic model of an organism or community that the file does not name. It holds 16 reactions and 9 genes.

reaction | equation | compartment | EC | gene rule | PMID
alpha-ketoglutarate decarboxylase | CO2 + Succinatesemialdehyde-thiamindiphosphateanion => H+ + TPP + 2-Oxoglutarate | cytosol | 4.1.1.71 | NOEMGP_08395 or NOEMGP_08555 or NOEMGP_13020 or NOEMGP_13055 or NOEMGP_20030 | -
2-Oxoglutarate carboxy-lyase | H+ + 2-Oxoglutarate => CO2 + 4-Oxobutanoate | cytosol | 4.1.1.71 | NOEMGP_08395 or NOEMGP_08555 or NOEMGP_13020 or NOEMGP_13055 or NOEMGP_20030 | -
menaquinone biosynthesis protein-related | H+ + 2-Oxoglutarate + Isochorismate => CO2 + Pyruvate + SHCHC | cytosol | 4.1.1.71 | NOEMGP_08395 or NOEMGP_08555 or NOEMGP_13020 or NOEMGP_13055 or NOEMGP_20030 | -
citrate hydroxymutase | Citrate <=> Isocitrate | cytosol | 4.2.1.3, 4.2.1.4 | NOEMGP_00490 or NOEMGP_01900 | -
isocitrate hydro-lyase (cis-aconitate-forming) | Isocitrate <=> H2O + cis-Aconitate | cytosol | 4.2.1.3, 4.2.1.4 | NOEMGP_00490 or NOEMGP_01900 | -
citrate hydro-lyase (cis-aconitate-forming) | Citrate <=> H2O + cis-Aconitate | cytosol | 4.2.1.3, 4.2.1.4 | NOEMGP_00490 or NOEMGP_01900 | -
isocitrate hydro-lyase (cis-aconitate-forming) | D-threo-Isocitric acid <=> H2O + cis-Aconitate | cytosol | 4.2.1.3, 4.2.1.4 | NOEMGP_00490 or NOEMGP_01900 | -
isocitrate hydro-lyase (cis-aconitate-forming) | D-erythro-Isocitric acid <=> H2O + cis-Aconitate | cytosol | 4.2.1.3, 4.2.1.4 | NOEMGP_00490 or NOEMGP_01900 | -
citrate hydroxymutase | Citrate <=> D-threo-Isocitric acid | cytosol | 4.2.1.3, 4.2.1.4 | NOEMGP_00490 or NOEMGP_01900 | -
citrate hydroxymutase | Citrate <=> D-erythro-Isocitric acid | cytosol | 4.2.1.3, 4.2.1.4 | NOEMGP_00490 or NOEMGP_01900 | -
fumarate reductase | Fumarate + Menaquinol 8 => Succinate + Menaquinone 8 | cytosol | 1.3.5.1 | NOEMGP_18235 or NOEMGP_18240 | -
fumarate reductase complex (i.e. FRD, involved in anaerobic respiration, repressed in aerobic respiration) | Succinate + Ubiquinone-8 => Fumarate + Ubiquinol-8 | cytosol | 1.3.5.1 | NOEMGP_18235 or NOEMGP_18240 | -
fumarate reductase | Fumarate + 2-Demethylmenaquinol 8 => Succinate + 2-Demethylmenaquinone 8 | cytosol | 1.3.5.1 | NOEMGP_18235 or NOEMGP_18240 | -
Succinic dehydrogenase | Succinate + Ubiquinone-6 => Fumarate + Ubiquinol-6 | cytosol | 1.3.5.1 | NOEMGP_18235 or NOEMGP_18240 | -
succinate dehydrogenase (menaquinol 7:0 proton) | Fumarate [cytosol] + mql7 [extracellular space] <=> Succinate [cytosol] + Menaquinone 7 [extracellular space] | several | 1.3.5.1 | NOEMGP_18235 or NOEMGP_18240 | -
succinate dehydrogenase (methylmenaquinol 7: 0proton) | Fumarate [cytosol] + methymenaquinol 7 [extracellular space] => Succinate [cytosol] + methylmenaquinone 7 [extracellular space] | several | 1.3.5.1 | NOEMGP_18235 or NOEMGP_18240 | -